A KEGG organism pathway
Organism: Nitrospira tepida (Prokaryotes > Bacteria > Nitrospirota > Nitrospira) (part 2 of 2)
The steps and any description are KEGG's general ones. This genome's genes are matched to them by orthology.

## Further reactions
Cadaverine => N-Hydroxycadaverine. Cadaverine + FADH2 + Oxygen <=> N-Hydroxycadaverine + FAD + H2O (R13598, EC 1.14.13.-). Catalysed by putrescine/cadaverine/1,3-diaminopropane N-hydroxylase: DNFV4_00723.
trans,trans-Farnesyl diphosphate <=> di-trans,poly-cis-Undecaprenyl diphosphate. trans,trans-Farnesyl diphosphate + 8 Isopentenyl diphosphate <=> di-trans,poly-cis-Undecaprenyl diphosphate + 8 Diphosphate (R06447, EC 2.5.1.31). Catalysed by undecaprenyl diphosphate synthase: DNFV4_01835.
trans,trans-Farnesyl diphosphate <=> all-trans-Octaprenyl diphosphate. trans,trans-Farnesyl diphosphate + 5 Isopentenyl diphosphate <=> all-trans-Octaprenyl diphosphate + 5 Diphosphate (R09248, EC 2.5.1.90). Catalysed by octaprenyl-diphosphate synthase: DNFV4_03555.
Acyl-carrier protein + Malonyl-CoA <=> Malonyl-[acyl-carrier protein]. Malonyl-CoA + Acyl-carrier protein <=> CoA + Malonyl-[acyl-carrier protein] (R01626, EC 2.3.1.39). Catalysed by [acyl-carrier-protein] S-malonyltransferase: DNFV4_01074.
Acetyl-CoA + Oxaloacetate <=> Citrate. ATP + Citrate + CoA <=> ADP + Orthophosphate + Acetyl-CoA + Oxaloacetate (R00352, EC 2.3.3.8). Catalysed by ATP-citrate lyase alpha-subunit: DNFV4_01112; ATP-citrate lyase beta-subunit: DNFV4_01110.
Acetyl-CoA <=> Malonyl-CoA. ATP + Acetyl-CoA + HCO3- <=> ADP + Orthophosphate + Malonyl-CoA (R00742, EC 6.4.1.2). Catalysed by acetyl-CoA carboxylase, biotin carboxylase subunit: DNFV4_02841; acetyl-CoA carboxylase carboxyl transferase subunit alpha: DNFV4_02900; acetyl-CoA carboxylase carboxyl transferase subunit beta: DNFV4_01937; acetyl-CoA carboxylase biotin carboxyl carrier protein: DNFV4_02840.
Acetate <=> Acetyl-CoA. ATP + Acetate + CoA <=> AMP + Diphosphate + Acetyl-CoA (R00235, EC 6.2.1.1). Catalysed by acetyl-CoA synthetase: DNFV4_02804, DNFV4_04312.
Malonyl-CoA <=> Dodecanoyl-[acyl-carrier protein]. Malonyl-CoA + Acetyl-CoA <=> Dodecanoyl-[acyl-carrier protein] (R11671). Catalysed by 3-oxoacyl-[acyl-carrier protein] reductase: DNFV4_01075, DNFV4_02844, DNFV4_03701; enoyl-[acyl-carrier protein] reductase I: DNFV4_00501; [acyl-carrier-protein] S-malonyltransferase: DNFV4_01074.
L-Aspartate <=> Oxaloacetate. L-Aspartate + 2-Oxoglutarate <=> Oxaloacetate + L-Glutamate (R00355, EC 2.6.1.1). Catalysed by aspartate aminotransferase: DNFV4_02917.
Pyruvate <=> Phosphoenolpyruvate. ATP + Pyruvate <=> ADP + Phosphoenolpyruvate (R00200, EC 2.7.1.40). Catalysed by pyruvate kinase: DNFV4_04315, DNFV4_04542.
Pyruvate <=> Acetyl-CoA. Pyruvate + CoA + NAD+ <=> Acetyl-CoA + CO2 + NADH + H+ (R00209, EC 1.2.1.104). Catalysed by pyruvate dehydrogenase E1 component subunit alpha: DNFV4_04268, DNFV4_04313; pyruvate dehydrogenase E1 component subunit beta: DNFV4_04267, DNFV4_04314; dihydrolipoyl dehydrogenase: DNFV4_02719, DNFV4_04269; pyruvate dehydrogenase E2 component (dihydrolipoyllysine-residue acetyltransferase): DNFV4_04266, DNFV4_04316.
Pyruvate <=> Acetyl-CoA. 2 Reduced ferredoxin + Acetyl-CoA + CO2 + 2 H+ <=> 2 Oxidized ferredoxin + Pyruvate + CoA (R01196, EC 1.2.7.1). Catalysed by pyruvate ferredoxin oxidoreductase alpha subunit: DNFV4_01103, DNFV4_01265; pyruvate ferredoxin oxidoreductase beta subunit: DNFV4_01099, DNFV4_01264; pyruvate ferredoxin oxidoreductase delta subunit: DNFV4_01262; pyruvate ferredoxin oxidoreductase gamma subunit: DNFV4_01100, DNFV4_01263.
Dopamine <=> 3,4-Dihydroxyphenylacetaldehyde. Dopamine + H2O + Oxygen <=> 3,4-Dihydroxyphenylacetaldehyde + Ammonia + Hydrogen peroxide (R04300, EC 1.4.3.4). Catalysed by monoamine oxidase: DNFV4_00142, DNFV4_03791.
L-Tyrosine <=> 3-(4-Hydroxyphenyl)pyruvate. L-Tyrosine + 2-Oxoglutarate <=> 3-(4-Hydroxyphenyl)pyruvate + L-Glutamate (R00734, EC 2.6.1.1, 2.6.1.9). Catalysed by aspartate aminotransferase: DNFV4_02917; histidinol-phosphate aminotransferase: DNFV4_00638.
Dimethylallyl diphosphate <=> tRNA containing 6-isopentenyladenosine. Dimethylallyl diphosphate + tRNA adenine <=> Diphosphate + tRNA containing 6-isopentenyladenosine (R01122, EC 2.5.1.75). Catalysed by tRNA dimethylallyltransferase: DNFV4_03478.
Dimethylallyl diphosphate <=> 1-Hydroxy-2-methyl-2-butenyl 4-diphosphate. Dimethylallyl diphosphate + 2 Oxidized ferredoxin + H2O <=> 1-Hydroxy-2-methyl-2-butenyl 4-diphosphate + 2 Reduced ferredoxin + 2 H+ (R08210, EC 1.17.7.4). Catalysed by 4-hydroxy-3-methylbut-2-en-1-yl diphosphate reductase: DNFV4_01138.
Menaquinone <=> Menaquinol. Menaquinone + H+ + NADH <=> Menaquinol + NAD+ (R02964, EC 1.6.5.2). Catalysed by NAD(P)H dehydrogenase (quinone): DNFV4_03305.
Phylloquinol <=> Phylloquinone. Phylloquinone + NADH + H+ <=> Phylloquinol + NAD+ (R03816, EC 1.6.5.2). Catalysed by NAD(P)H dehydrogenase (quinone): DNFV4_03305.
2-Oxoglutarate <=> Succinyl-CoA. 2-Oxoglutarate + CoA + NAD+ <=> Succinyl-CoA + CO2 + NADH + H+ (R08549, EC 1.2.1.105). Catalysed by dihydrolipoyl dehydrogenase: DNFV4_02719, DNFV4_04269.
L-Glutamate <=> 2-Oxoglutarate. 2 L-Glutamate + NADP+ <=> L-Glutamine + 2-Oxoglutarate + NADPH + H+ (R00114, EC 1.4.1.13). Catalysed by glutamate synthase (NADPH) small chain: DNFV4_03551.
L-Glutamate <=> L-Glutamyl 5-phosphate. ATP + L-Glutamate <=> ADP + L-Glutamyl 5-phosphate (R00239, EC 2.7.2.11). Catalysed by glutamate 5-kinase: DNFV4_01374.
L-Glutamate <=> N-Acetyl-L-glutamate. Acetyl-CoA + L-Glutamate <=> CoA + N-Acetyl-L-glutamate (R00259, EC 2.3.1.1). Catalysed by glutamate N-acetyltransferase / amino-acid N-acetyltransferase: DNFV4_02655.
N-Acetyl-L-glutamate <=> N-Acetyl-L-glutamate 5-phosphate. ATP + N-Acetyl-L-glutamate <=> ADP + N-Acetyl-L-glutamate 5-phosphate (R02649, EC 2.7.2.8). Catalysed by acetylglutamate kinase: DNFV4_00446.
Links L-2,4-Diaminobutanoate and 1,3-Diaminopropane. L-2,4-Diaminobutanoate <=> 1,3-Diaminopropane + CO2 (R07650, EC 4.1.1.86). Catalysed by L-2,4-diaminobutyrate decarboxylase: DNFV4_00723.
Uroporphyrinogen I <=> Coproporphyrinogen I. Uroporphyrinogen I <=> Coproporphyrinogen I + 4 CO2 (R04972, EC 4.1.1.37). Catalysed by uroporphyrinogen decarboxylase: DNFV4_01530.
Coproporphyrinogen III <=> Coproporphyrin III. Coproporphyrinogen III + 3 Oxygen <=> Coproporphyrin III + 3 Hydrogen peroxide (R04178, EC 1.3.3.15). Catalysed by protoporphyrinogen/coproporphyrinogen III oxidase: DNFV4_01532.
3-Phospho-D-glycerate <=> 3-Phospho-D-glyceroyl phosphate. ATP + 3-Phospho-D-glycerate <=> ADP + 3-Phospho-D-glyceroyl phosphate (R01512, EC 2.7.2.3). Catalysed by phosphoglycerate kinase: DNFV4_01381.
3-Phospho-D-glycerate <=> 3-Phosphonooxypyruvate. 3-Phospho-D-glycerate + NAD+ <=> 3-Phosphonooxypyruvate + NADH + H+ (R01513, EC 1.1.1.95). Catalysed by D-3-phosphoglycerate dehydrogenase / 2-oxoglutarate reductase: DNFV4_03625.
L-Serine <=> O-Phospho-L-serine. O-Phospho-L-serine + H2O <=> L-Serine + Orthophosphate (R00582, EC 3.1.3.3). Catalysed by phosphoserine / homoserine phosphotransferase: DNFV4_04059.
L-Homocysteine <=> L-Methionine. 5-Methyltetrahydrofolate + L-Homocysteine <=> Tetrahydrofolate + L-Methionine (R00946, EC 2.1.1.13). Catalysed by 5-methyltetrahydrofolate--homocysteine methyltransferase: DNFV4_02307.
2-(2'-Methylthio)ethylmalic acid <=> 3-(2'-Methylthio)ethylmalic acid (R08620, EC 4.2.1.170). Catalysed by 3-isopropylmalate/(R)-2-methylmalate dehydratase large subunit: DNFV4_04612.
2-Oxo-5-methylthiopentanoic acid <=> Homomethionine. 2-Oxo-5-methylthiopentanoic acid + L-Amino acid <=> Homomethionine + 2-Oxo acid (R08622, EC 2.6.1.-). Catalysed by branched-chain amino acid aminotransferase: DNFV4_01378, DNFV4_03001, DNFV4_03886.
D-Glycerate <=> 2-Phospho-D-glycerate. D-Glycerate + ATP <=> 2-Phospho-D-glycerate + ADP (R08572, EC 2.7.1.165). Catalysed by glycerate 2-kinase: DNFV4_00763.
2-Phospho-D-glycerate <=> Phosphoenolpyruvate. 2-Phospho-D-glycerate <=> Phosphoenolpyruvate + H2O (R00658, EC 4.2.1.11). Catalysed by enolase 1/2/3: DNFV4_03029.
2-Phospho-D-glycerate <=> 3-Phospho-D-glycerate (R01518, EC 5.4.2.11, 5.4.2.12). Catalysed by 2,3-bisphosphoglycerate-dependent phosphoglycerate mutase: DNFV4_00780; 2,3-bisphosphoglycerate-independent phosphoglycerate mutase: DNFV4_04104.
Ammonia <=> L-Glutamine. L-Glutamine + H2O <=> L-Glutamate + Ammonia (R00256, EC 3.5.1.2, 6.3.5.5). Catalysed by carbamoyl-phosphate synthase large subunit: DNFV4_02939; carbamoyl-phosphate synthase small subunit: DNFV4_02942; phosphoribosylformylglycinamidine synthase subunit PurQ / glutaminase: DNFV4_01739.
L-Proline <=> (S)-1-Pyrroline-5-carboxylate. L-Proline + NAD+ <=> (S)-1-Pyrroline-5-carboxylate + NADH + H+ (R01248, EC 1.5.1.2). Catalysed by pyrroline-5-carboxylate reductase: DNFV4_01039, DNFV4_02815.
L-Proline <=> (S)-1-Pyrroline-5-carboxylate. L-Proline + NADP+ <=> (S)-1-Pyrroline-5-carboxylate + NADPH + H+ (R01251, EC 1.5.1.2). Catalysed by pyrroline-5-carboxylate reductase: DNFV4_01039, DNFV4_02815.
L-Proline <=> (S)-1-Pyrroline-5-carboxylate. L-Proline + Quinone <=> (S)-1-Pyrroline-5-carboxylate + Hydroquinone (R01253, EC 1.5.5.2). Catalysed by RHH-type transcriptional regulator, proline utilization regulon repressor / proline dehydrogenase / delta 1-pyrroline-5-carboxylate dehydrogenase: DNFV4_02846.
ADP <=> ATP. ATP + H2O <=> ADP + Orthophosphate (R00086, EC 3.6.1.15). Catalysed by nucleoside-triphosphatase: DNFV4_01819.
CDP-diacylglycerol <=> Phosphatidylserine. CDP-diacylglycerol + L-Serine <=> CMP + Phosphatidylserine (R01800, EC 2.7.8.8). Catalysed by CDP-diacylglycerol---serine O-phosphatidyltransferase: DNFV4_01297.
Phosphatidylserine <=> Phosphatidylethanolamine. Phosphatidylserine <=> Phosphatidylethanolamine + CO2 (R02055, EC 4.1.1.65). Catalysed by phosphatidylserine decarboxylase: DNFV4_01296.
Phosphatidylethanolamine <=> Phosphatidate. Phosphatidylethanolamine + H2O <=> Ethanolamine + Phosphatidate (R02051, EC 3.1.4.4). Catalysed by phospholipase D1/2: DNFV4_03240.
Phosphatidate <=> CDP-diacylglycerol. CTP + Phosphatidate <=> Diphosphate + CDP-diacylglycerol (R01799, EC 2.7.7.41). Catalysed by phosphatidate cytidylyltransferase: DNFV4_01834.
Phosphatidylcholine <=> Phosphatidate. Phosphatidylcholine + H2O <=> Phosphatidate + Choline (R01310, EC 3.1.4.4). Catalysed by phospholipase D1/2: DNFV4_03240.
Phosphatidate <=> 1-Acyl-sn-glycerol 3-phosphate. Phosphatidate + CoA <=> 1-Acyl-sn-glycerol 3-phosphate + Acyl-CoA (R02241, EC 2.3.1.51). Catalysed by 1-acyl-sn-glycerol-3-phosphate acyltransferase: DNFV4_00643.
Phosphatidylethanolamine <=> Phosphatidyl-N-methylethanolamine. S-Adenosyl-L-methionine + Phosphatidylethanolamine <=> S-Adenosyl-L-homocysteine + Phosphatidyl-N-methylethanolamine (R02056, EC 2.1.1.17). Catalysed by phosphatidylethanolamine/phosphatidyl-N-methylethanolamine N-methyltransferase: DNFV4_00808.
Phosphatidyl-N-methylethanolamine <=> Phosphatidyl-N-dimethylethanolamine. S-Adenosyl-L-methionine + Phosphatidyl-N-methylethanolamine <=> S-Adenosyl-L-homocysteine + Phosphatidyl-N-dimethylethanolamine (R03424, EC 2.1.1.71). Catalysed by phosphatidylethanolamine/phosphatidyl-N-methylethanolamine N-methyltransferase: DNFV4_00808.
Phosphatidyl-N-dimethylethanolamine <=> Phosphatidylcholine. S-Adenosyl-L-methionine + Phosphatidyl-N-dimethylethanolamine <=> S-Adenosyl-L-homocysteine + Phosphatidylcholine (R01320, EC 2.1.1.71). Catalysed by phosphatidylethanolamine/phosphatidyl-N-methylethanolamine N-methyltransferase: DNFV4_00808.
ADP <=> ATP. ATP + NDP <=> ADP + Nucleoside triphosphate (R00331, EC 2.7.4.6). Catalysed by nucleoside-diphosphate kinase: DNFV4_02716.
L-Glutamate 5-semialdehyde <=> L-Glutamyl 5-phosphate. L-Glutamate 5-semialdehyde + Orthophosphate + NADP+ <=> L-Glutamyl 5-phosphate + NADPH + H+ (R03313, EC 1.2.1.41). Catalysed by glutamate-5-semialdehyde dehydrogenase: DNFV4_02628, DNFV4_02948.
N-Acetyl-L-glutamate 5-semialdehyde <=> N-Acetyl-L-glutamate 5-phosphate. N-Acetyl-L-glutamate 5-semialdehyde + Orthophosphate + NADP+ <=> N-Acetyl-L-glutamate 5-phosphate + NADPH + H+ (R03443, EC 1.2.1.38). Catalysed by N-acetyl-gamma-glutamyl-phosphate reductase: DNFV4_02656.
sn-Glycerol 3-phosphate <=> Glycerone phosphate. sn-Glycerol 3-phosphate + NAD+ <=> Glycerone phosphate + NADH + H+ (R00842, EC 1.1.1.94). Catalysed by glycerol-3-phosphate dehydrogenase (NAD(P)+): DNFV4_00829.
sn-Glycerol 3-phosphate <=> Glycerone phosphate. sn-Glycerol 3-phosphate + NADP+ <=> Glycerone phosphate + NADPH + H+ (R00844, EC 1.1.1.94). Catalysed by glycerol-3-phosphate dehydrogenase (NAD(P)+): DNFV4_00829.
sn-Glycerol 3-phosphate <=> Glycerone phosphate. sn-Glycerol 3-phosphate + FAD <=> Glycerone phosphate + FADH2 (R00848, EC 1.1.5.3). Catalysed by glycerol-3-phosphate dehydrogenase: DNFV4_01815, DNFV4_04381.
sn-Glycerol 3-phosphate <=> 1-Acyl-sn-glycerol 3-phosphate. Acyl phosphate + sn-Glycerol 3-phosphate <=> 1-Acyl-sn-glycerol 3-phosphate + Orthophosphate (R12241, EC 2.3.1.275). Catalysed by acyl phosphate:glycerol-3-phosphate acyltransferase: DNFV4_02926.
D-Ribulose 5-phosphate <=> D-Xylulose 5-phosphate (R01529, EC 5.1.3.1). Catalysed by ribulose-phosphate 3-epimerase: DNFV4_00613.
2-Polyprenyl-6-methoxy-1,4-benzoquinone <=> 2-Polyprenyl-3-methyl-6-methoxy-1,4-benzoquinone. 2-Polyprenyl-6-methoxy-1,4-benzoquinone + S-Adenosyl-L-methionine <=> 2-Polyprenyl-3-methyl-6-methoxy-1,4-benzoquinone + S-Adenosyl-L-homocysteine (R08774). Catalysed by demethylmenaquinone methyltransferase / 2-methoxy-6-polyprenyl-1,4-benzoquinol methylase: DNFV4_00874, DNFV4_04438.
D-Fructose 6-phosphate <=> D-Fructose 1,6-bisphosphate. ATP + D-Fructose 6-phosphate <=> ADP + D-Fructose 1,6-bisphosphate (R00756, EC 2.7.1.11). Catalysed by ATP-dependent phosphofructokinase / diphosphate-dependent phosphofructokinase: DNFV4_02538, DNFV4_04279.
D-Fructose 1,6-bisphosphate <=> Glycerone phosphate + D-Glyceraldehyde 3-phosphate (R01068, EC 4.1.2.13). Catalysed by fructose 1,6-bisphosphate aldolase/phosphatase: DNFV4_04280; fructose-bisphosphate aldolase, class I: DNFV4_03078.
D-Glyceraldehyde 3-phosphate <=> Glycerone phosphate (R01015, EC 5.3.1.1). Catalysed by triosephosphate isomerase (TIM): DNFV4_01380.
D-Glyceraldehyde 3-phosphate <=> 3-Phospho-D-glyceroyl phosphate. D-Glyceraldehyde 3-phosphate + Orthophosphate + NAD+ <=> 3-Phospho-D-glyceroyl phosphate + NADH + H+ (R01061, EC 1.2.1.12). Catalysed by glyceraldehyde 3-phosphate dehydrogenase (phosphorylating): DNFV4_01382.
D-Glyceraldehyde 3-phosphate + D-Fructose 6-phosphate <=> D-Erythrose 4-phosphate + D-Xylulose 5-phosphate. D-Fructose 6-phosphate + D-Glyceraldehyde 3-phosphate <=> D-Erythrose 4-phosphate + D-Xylulose 5-phosphate (R01067, EC 2.2.1.1). Catalysed by transketolase: DNFV4_00027, DNFV4_02781.
D-Glyceraldehyde 3-phosphate + Sedoheptulose 7-phosphate <=> D-Xylulose 5-phosphate + D-Ribose 5-phosphate. Sedoheptulose 7-phosphate + D-Glyceraldehyde 3-phosphate <=> D-Ribose 5-phosphate + D-Xylulose 5-phosphate (R01641, EC 2.2.1.1). Catalysed by transketolase: DNFV4_00027, DNFV4_02781.
D-Ribose 5-phosphate <=> 5-Phospho-alpha-D-ribose 1-diphosphate. ATP + D-Ribose 5-phosphate <=> AMP + 5-Phospho-alpha-D-ribose 1-diphosphate (R01049, EC 2.7.6.1). Catalysed by ribose-phosphate pyrophosphokinase: DNFV4_01049.
D-Ribose 5-phosphate <=> D-Ribulose 5-phosphate (R01056, EC 5.3.1.6). Catalysed by ribose 5-phosphate isomerase A: DNFV4_00554.
D-Glyceraldehyde 3-phosphate + Sedoheptulose 7-phosphate <=> D-Erythrose 4-phosphate + D-Fructose 6-phosphate. Sedoheptulose 7-phosphate + D-Glyceraldehyde 3-phosphate <=> D-Erythrose 4-phosphate + D-Fructose 6-phosphate (R08575, EC 2.2.1.2). Catalysed by transaldolase: DNFV4_00766, DNFV4_01218.
D-Fructose 6-phosphate <=> D-Fructose 1,6-bisphosphate. D-Fructose 1,6-bisphosphate + H2O <=> D-Fructose 6-phosphate + Orthophosphate (R00762, EC 3.1.3.11). Catalysed by fructose 1,6-bisphosphate aldolase/phosphatase: DNFV4_04280; fructose-1,6-bisphosphatase I: DNFV4_03079.
D-Fructose 6-phosphate <=> D-Fructose 1,6-bisphosphate. Diphosphate + D-Fructose 6-phosphate <=> Orthophosphate + D-Fructose 1,6-bisphosphate (R00764, EC 2.7.1.90). Catalysed by ATP-dependent phosphofructokinase / diphosphate-dependent phosphofructokinase: DNFV4_02538, DNFV4_04279.
2-Oxoadipate <=> Glutaryl-CoA. 2-Oxoadipate + CoA + NAD+ <=> Glutaryl-CoA + CO2 + NADH + H+ (R01933, EC 1.2.1.-). Catalysed by dihydrolipoyl dehydrogenase: DNFV4_02719, DNFV4_04269.
Indole <=> L-Tryptophan. L-Serine + Indole <=> L-Tryptophan + H2O (R00674, EC 4.2.1.20). Catalysed by tryptophan synthase alpha chain: DNFV4_02373; tryptophan synthase beta chain: DNFV4_02372.
L-Arginine <=> Agmatine. L-Arginine <=> Agmatine + CO2 (R00566, EC 4.1.1.19). Catalysed by arginine decarboxylase: DNFV4_03919.
Agmatine <=> N-Carbamoylputrescine. Agmatine + H2O <=> N-Carbamoylputrescine + Ammonia (R01416, EC 3.5.3.12). Catalysed by agmatine deiminase: DNFV4_02212.
Prephenate <=> 3-(4-Hydroxyphenyl)pyruvate. Prephenate + NAD+ <=> 3-(4-Hydroxyphenyl)pyruvate + CO2 + NADH + H+ (R01728, EC 1.3.1.12). Catalysed by prephenate dehydrogenase: DNFV4_00640.
Isocitrate <=> 2-Oxoglutarate. Isocitrate + NAD+ <=> 2-Oxoglutarate + CO2 + NADH + H+ (R00709, EC 1.1.1.41). Catalysed by isocitrate dehydrogenase (NAD+): DNFV4_00265.
Isocitrate <=> Oxalosuccinate. Isocitrate + NADP+ <=> Oxalosuccinate + NADPH + H+ (R01899, EC 1.1.1.42). Catalysed by isocitrate dehydrogenase: DNFV4_01114.
Oxalosuccinate <=> 2-Oxoglutarate. Oxalosuccinate <=> 2-Oxoglutarate + CO2 (R00268, EC 1.1.1.42). Catalysed by isocitrate dehydrogenase: DNFV4_01114.
(S)-Malate <=> Fumarate. (S)-Malate <=> Fumarate + H2O (R01082, EC 4.2.1.2). Catalysed by fumarate hydratase, class II: DNFV4_02489.
D-Glucose 1-phosphate <=> alpha-D-Glucose 6-phosphate (R00959, EC 5.4.2.2). Catalysed by phosphoglucomutase: DNFV4_04003; phosphomannomutase / phosphoglucomutase: DNFV4_03082.
alpha-D-Glucose 6-phosphate <=> beta-D-Glucose 6-phosphate (R02739, EC 5.3.1.9). Catalysed by glucose-6-phosphate isomerase: DNFV4_02541.
beta-D-Glucose 6-phosphate <=> D-Glucono-1,5-lactone 6-phosphate. beta-D-Glucose 6-phosphate + NADP+ <=> D-Glucono-1,5-lactone 6-phosphate + NADPH + H+ (R02736, EC 1.1.1.363, 1.1.1.49). Catalysed by glucose-6-phosphate 1-dehydrogenase: DNFV4_01905, DNFV4_02574, DNFV4_03784.
D-Glucono-1,5-lactone 6-phosphate <=> 6-Phospho-D-gluconate. D-Glucono-1,5-lactone 6-phosphate + H2O <=> 6-Phospho-D-gluconate (R02035, EC 3.1.1.31). Catalysed by 6-phosphogluconolactonase: DNFV4_00556.
6-Phospho-D-gluconate <=> D-Ribulose 5-phosphate. 6-Phospho-D-gluconate + NADP+ <=> D-Ribulose 5-phosphate + CO2 + NADPH + H+ (R01528, EC 1.1.1.44). Catalysed by 6-phosphogluconate dehydrogenase: DNFV4_02575.
6-Phospho-D-gluconate <=> D-Ribulose 5-phosphate. 6-Phospho-D-gluconate + NAD+ <=> D-Ribulose 5-phosphate + CO2 + NADH + H+ (R10221, EC 1.1.1.343). Catalysed by 6-phosphogluconate dehydrogenase: DNFV4_02575.
beta-D-Glucose 6-phosphate <=> D-Glucono-1,5-lactone 6-phosphate. beta-D-Glucose 6-phosphate + NAD+ <=> D-Glucono-1,5-lactone 6-phosphate + NADH + H+ (R10907, EC 1.1.1.363). Catalysed by glucose-6-phosphate 1-dehydrogenase: DNFV4_01905, DNFV4_02574, DNFV4_03784.
alpha-D-Glucose 6-phosphate <=> beta-D-Fructose 6-phosphate (R02740, EC 5.3.1.9). Catalysed by glucose-6-phosphate isomerase: DNFV4_02541.
alpha-D-Glucose 6-phosphate <=> D-Fructose 6-phosphate (R13199, EC 5.3.1.9). Catalysed by glucose-6-phosphate isomerase: DNFV4_02541.
D-Glucose 1-phosphate <=> D-Glucose 6-phosphate (R08639, EC 5.4.2.2). Catalysed by phosphoglucomutase: DNFV4_04003; phosphomannomutase / phosphoglucomutase: DNFV4_03082.
D-Glucose 6-phosphate <=> D-Glucose. ATP + D-Glucose <=> ADP + D-Glucose 6-phosphate (R00299, EC 2.7.1.2). Catalysed by glucokinase: DNFV4_00555.
D-Glucono-1,5-lactone <=> D-Gluconic acid. D-Glucono-1,5-lactone + H2O <=> D-Gluconic acid (R01519, EC 3.1.1.17). Catalysed by gluconolactonase: DNFV4_01417, DNFV4_01420.
D-Gluconic acid <=> 6-Phospho-D-gluconate. ATP + D-Gluconic acid <=> ADP + 6-Phospho-D-gluconate (R01737, EC 2.7.1.12). Catalysed by gluconokinase: DNFV4_03510.
D-Glucose 6-phosphate <=> D-Fructose 6-phosphate (R00771, EC 5.3.1.9). Catalysed by glucose-6-phosphate isomerase: DNFV4_02541.
1D-myo-Inositol 3-phosphate <=> myo-Inositol. 1D-myo-Inositol 3-phosphate + H2O <=> myo-Inositol + Orthophosphate (R01187, EC 3.1.3.25). Catalysed by myo-inositol-1(or 4)-monophosphatase: DNFV4_00239, DNFV4_04615.
myo-Inositol <=> 2,4,6/3,5-Pentahydroxycyclohexanone. myo-Inositol + NAD+ <=> 2,4,6/3,5-Pentahydroxycyclohexanone + NADH + H+ (R01183, EC 1.1.1.18). Catalysed by myo-inositol 2-dehydrogenase / D-chiro-inositol 1-dehydrogenase: DNFV4_04429.
Starch <=> D-Glucose 1-phosphate. Starch + Orthophosphate <=> Amylose + D-Glucose 1-phosphate (R02111, EC 2.4.1.1). Catalysed by glycogen phosphorylase: DNFV4_01636, DNFV4_04390; 4-alpha-glucanotransferase: DNFV4_01608.
Starch <=> Maltose + Dextrin. Starch <=> Dextrin + Maltose (R02112, EC 3.2.1.1). Catalysed by maltose alpha-D-glucosyltransferase / alpha-amylase: DNFV4_03242, DNFV4_04207, DNFV4_04212.
Maltodextrin <=> Maltose. Maltodextrin + H2O <=> Maltose (R11262, EC 3.2.1.1). Catalysed by maltose alpha-D-glucosyltransferase / alpha-amylase: DNFV4_03242, DNFV4_04207, DNFV4_04212.
Succinate <=> Succinyl-CoA. ATP + Succinate + CoA <=> ADP + Orthophosphate + Succinyl-CoA (R00405, EC 6.2.1.5). Catalysed by succinyl-CoA synthetase alpha subunit: DNFV4_01119; succinyl-CoA synthetase beta subunit: DNFV4_01117.
Succinate <=> Fumarate. Quinone + Succinate <=> Hydroquinone + Fumarate (R02164, EC 1.3.5.1). Catalysed by succinate dehydrogenase flavoprotein subunit: DNFV4_00491; succinate dehydrogenase iron-sulfur subunit: DNFV4_02864; succinate dehydrogenase cytochrome b subunit: DNFV4_02773.
L-Threonine <=> Glycine. L-Threonine <=> Glycine + Acetaldehyde (R00751, EC 4.1.2.48). Catalysed by threonine aldolase: DNFV4_02578.
Fe-coproporphyrin III <=> Coproporphyrin III. Fe-coproporphyrin III + 2 H+ <=> Coproporphyrin III + Fe2+ (R11329, EC 4.99.1.9). Catalysed by protoporphyrin/coproporphyrin ferrochelatase: DNFV4_01531.
Aminofructose 6-phosphate <=> Iminoerythrose 4-phosphate. Aminofructose 6-phosphate + D-Ribose 5-phosphate <=> Iminoerythrose 4-phosphate + Sedoheptulose 7-phosphate (R06590, EC 2.2.1.1). Catalysed by transketolase: DNFV4_00027, DNFV4_02781.
AMP <=> ADP. ATP + AMP <=> 2 ADP (R00127, EC 2.7.4.3). Catalysed by adenylate kinase: DNFV4_01680.
IMP <=> 1-(5'-Phosphoribosyl)-5-formamido-4-imidazolecarboxamide. IMP + H2O <=> 1-(5'-Phosphoribosyl)-5-formamido-4-imidazolecarboxamide (R01127, EC 3.5.4.10). Catalysed by phosphoribosylaminoimidazolecarboxamide formyltransferase / IMP cyclohydrolase: DNFV4_02912.
IMP <=> Xanthosine 5'-phosphate. IMP + NAD+ + H2O <=> Xanthosine 5'-phosphate + NADH + H+ (R01130, EC 1.1.1.205). Catalysed by IMP dehydrogenase: DNFV4_01769.
Xanthosine 5'-phosphate <=> Xanthine. Xanthosine 5'-phosphate + Diphosphate <=> Xanthine + 5-Phospho-alpha-D-ribose 1-diphosphate (R02142, EC 2.4.2.8). Catalysed by hypoxanthine phosphoribosyltransferase: DNFV4_02674.
Xanthosine 5'-phosphate <=> Xanthosine. Xanthosine 5'-phosphate + H2O <=> Xanthosine + Orthophosphate (R02719, EC 3.1.3.5). Catalysed by 5'/3'-nucleotidase: DNFV4_04098; 5'-nucleotidase / UDP-sugar diphosphatase: DNFV4_00748.
L-Asparagine <=> L-Aspartate. L-Asparagine + H2O <=> L-Aspartate + Ammonia (R00485, EC 3.5.1.1). Catalysed by L-asparaginase / beta-aspartyl-peptidase: DNFV4_04591.
Sulfate <=> Adenylyl sulfate. ATP + Sulfate <=> Diphosphate + Adenylyl sulfate (R00529, EC 2.7.7.4). Catalysed by bifunctional enzyme CysN/CysC: DNFV4_00629; sulfate adenylyltransferase subunit 2: DNFV4_00252, DNFV4_00628.
L-Asparagine <=> L-Aspartate. ATP + L-Aspartate + L-Glutamine + H2O <=> AMP + Diphosphate + L-Asparagine + L-Glutamate (R00578, EC 6.3.5.4). Catalysed by asparagine synthase (glutamine-hydrolysing): DNFV4_02228, DNFV4_02695, DNFV4_02967, DNFV4_02988, DNFV4_03089, DNFV4_03094, DNFV4_03607, DNFV4_03612, DNFV4_04436.
Ethanol <=> Acetaldehyde. Ethanol + NAD+ <=> Acetaldehyde + NADH + H+ (R00754, EC 1.1.1.1). Catalysed by alcohol dehydrogenase: DNFV4_04627; alcohol dehydrogenase, propanol-preferring: DNFV4_04174.
5-Phosphoribosylamine <=> 5-Phospho-alpha-D-ribose 1-diphosphate. 5-Phosphoribosylamine + Diphosphate + L-Glutamate <=> L-Glutamine + 5-Phospho-alpha-D-ribose 1-diphosphate + H2O (R01072, EC 2.4.2.14). Catalysed by amidophosphoribosyltransferase: DNFV4_01744.
L-Leucine <=> 4-Methyl-2-oxopentanoate. L-Leucine + 2-Oxoglutarate <=> 4-Methyl-2-oxopentanoate + L-Glutamate (R01090, EC 2.6.1.42). Catalysed by branched-chain amino acid aminotransferase: DNFV4_01378, DNFV4_03001, DNFV4_03886.
beta-D-Glucose <=> beta-D-Glucose 6-phosphate. ATP + beta-D-Glucose <=> ADP + beta-D-Glucose 6-phosphate (R01600, EC 2.7.1.2). Catalysed by glucokinase: DNFV4_00555.
beta-D-Glucose <=> beta-D-Glucose 6-phosphate. Polyphosphate + beta-D-Glucose <=> Polyphosphate + beta-D-Glucose 6-phosphate (R02187, EC 2.7.1.63). Catalysed by polyphosphate glucokinase: DNFV4_00026.
alpha-D-Glucose <=> alpha-D-Glucose 6-phosphate. ATP + alpha-D-Glucose <=> ADP + alpha-D-Glucose 6-phosphate (R01786, EC 2.7.1.2). Catalysed by glucokinase: DNFV4_00555.
alpha-D-Glucose <=> alpha-D-Glucose 6-phosphate. Polyphosphate + alpha-D-Glucose <=> Polyphosphate + alpha-D-Glucose 6-phosphate (R02189, EC 2.7.1.63). Catalysed by polyphosphate glucokinase: DNFV4_00026.
N-Acetylornithine <=> N-Acetyl-L-glutamate 5-semialdehyde. N-Acetylornithine + 2-Oxoglutarate <=> N-Acetyl-L-glutamate 5-semialdehyde + L-Glutamate (R02283, EC 2.6.1.11). Catalysed by acetylornithine/N-succinyldiaminopimelate aminotransferase: DNFV4_00777.
(S)-3-Hydroxybutanoyl-CoA <=> Crotonoyl-CoA. (S)-3-Hydroxybutanoyl-CoA <=> Crotonoyl-CoA + H2O (R03026, EC 4.2.1.150). Catalysed by short-chain-enoyl-CoA hydratase: DNFV4_00356.
Links (S)-2-Methylbutanoyl-CoA and CoA. (S)-2-Methylbutanoyl-CoA + Enzyme N6-(dihydrolipoyl)lysine <=> CoA + [Dihydrolipoyllysine-residue (2-methylpropanoyl)transferase] S-(2-methylbutanoyl)dihydrolipoyllysine (R03174, EC 2.3.1.168). Catalysed by 2-oxoisovalerate dehydrogenase E2 component (dihydrolipoyl transacylase): DNFV4_00345.
5-Phosphoribosylamine <=> 5'-Phosphoribosylglycinamide. ATP + 5-Phosphoribosylamine + Glycine <=> ADP + Orthophosphate + 5'-Phosphoribosylglycinamide (R04144, EC 6.3.4.13). Catalysed by phosphoribosylamine---glycine ligase: DNFV4_02913.
5'-Phosphoribosylglycinamide <=> 5'-Phosphoribosyl-N-formylglycinamide. 10-Formyltetrahydrofolate + 5'-Phosphoribosylglycinamide <=> Tetrahydrofolate + 5'-Phosphoribosyl-N-formylglycinamide (R04325, EC 2.1.2.2). Catalysed by phosphoribosylglycinamide formyltransferase 1: DNFV4_01542.
5'-Phosphoribosyl-N-formylglycinamide <=> 2-(Formamido)-N1-(5'-phosphoribosyl)acetamidine. ATP + 5'-Phosphoribosyl-N-formylglycinamide + L-Glutamine + H2O <=> ADP + Orthophosphate + 2-(Formamido)-N1-(5'-phosphoribosyl)acetamidine + L-Glutamate (R04463, EC 6.3.5.3). Catalysed by phosphoribosylformylglycinamidine synthase subunit PurS: DNFV4_01738; phosphoribosylformylglycinamidine synthase subunit PurQ / glutaminase: DNFV4_01739; phosphoribosylformylglycinamidine synthase subunit PurL: DNFV4_01743.
2-(Formamido)-N1-(5'-phosphoribosyl)acetamidine <=> Aminoimidazole ribotide. ATP + 2-(Formamido)-N1-(5'-phosphoribosyl)acetamidine <=> ADP + Orthophosphate + Aminoimidazole ribotide (R04208, EC 6.3.3.1). Catalysed by phosphoribosylformylglycinamidine cyclo-ligase: DNFV4_01541.
Aminoimidazole ribotide <=> 5-Carboxyamino-1-(5-phospho-D-ribosyl)imidazole. ATP + Aminoimidazole ribotide + HCO3- <=> ADP + Orthophosphate + 5-Carboxyamino-1-(5-phospho-D-ribosyl)imidazole (R07404, EC 6.3.4.18). Catalysed by 5-(carboxyamino)imidazole ribonucleotide synthase: DNFV4_03911.
5-Carboxyamino-1-(5-phospho-D-ribosyl)imidazole <=> 1-(5-Phospho-D-ribosyl)-5-amino-4-imidazolecarboxylate (R07405, EC 5.4.99.18). Catalysed by 5-(carboxyamino)imidazole ribonucleotide mutase: DNFV4_03912.
1-(5-Phospho-D-ribosyl)-5-amino-4-imidazolecarboxylate <=> 1-(5'-Phosphoribosyl)-5-amino-4-(N-succinocarboxamide)-imidazole. ATP + 1-(5-Phospho-D-ribosyl)-5-amino-4-imidazolecarboxylate + L-Aspartate <=> ADP + Orthophosphate + 1-(5'-Phosphoribosyl)-5-amino-4-(N-succinocarboxamide)-imidazole (R04591, EC 6.3.2.6). Catalysed by phosphoribosylaminoimidazole-succinocarboxamide synthase: DNFV4_01736.
1-(5'-Phosphoribosyl)-5-amino-4-(N-succinocarboxamide)-imidazole <=> 1-(5'-Phosphoribosyl)-5-amino-4-imidazolecarboxamide. 1-(5'-Phosphoribosyl)-5-amino-4-(N-succinocarboxamide)-imidazole <=> Fumarate + 1-(5'-Phosphoribosyl)-5-amino-4-imidazolecarboxamide (R04559, EC 4.3.2.2). Catalysed by adenylosuccinate lyase: DNFV4_01735.
1-(5'-Phosphoribosyl)-5-amino-4-imidazolecarboxamide <=> 1-(5'-Phosphoribosyl)-5-formamido-4-imidazolecarboxamide. 10-Formyltetrahydrofolate + 1-(5'-Phosphoribosyl)-5-amino-4-imidazolecarboxamide <=> Tetrahydrofolate + 1-(5'-Phosphoribosyl)-5-formamido-4-imidazolecarboxamide (R04560, EC 2.1.2.3). Catalysed by phosphoribosylaminoimidazolecarboxamide formyltransferase / IMP cyclohydrolase: DNFV4_02912.
2-Octaprenyl-6-methoxy-1,4-benzoquinone <=> 2-Octaprenyl-3-methyl-6-methoxy-1,4-benzoquinone. 2-Octaprenyl-6-methoxy-1,4-benzoquinone + S-Adenosyl-L-methionine <=> 2-Octaprenyl-3-methyl-6-methoxy-1,4-benzoquinone + S-Adenosyl-L-homocysteine (R04990). Catalysed by demethylmenaquinone methyltransferase / 2-methoxy-6-polyprenyl-1,4-benzoquinol methylase: DNFV4_00874, DNFV4_04438.
Diplopterol <=> Squalene. Squalene + H2O <=> Diplopterol (R07323, EC 4.2.1.129). Catalysed by squalene-hopene/tetraprenyl-beta-curcumene cyclase: DNFV4_01141.
UDP-glucose <=> D-Glucose 1-phosphate. UTP + D-Glucose 1-phosphate <=> Diphosphate + UDP-glucose (R00289, EC 2.7.7.9). Catalysed by UTP--glucose-1-phosphate uridylyltransferase: DNFV4_03145.
Sucrose <=> D-Fructose. Sucrose + H2O <=> D-Fructose + D-Glucose (R00801, EC 3.2.1.20). Catalysed by alpha-glucosidase: DNFV4_01811, DNFV4_03243.
UDP-glucose <=> alpha,alpha'-Trehalose 6-phosphate. UDP-glucose + alpha-D-Glucose 6-phosphate <=> UDP + alpha,alpha'-Trehalose 6-phosphate (R02737, EC 2.4.1.15). Catalysed by trehalose 6-phosphate synthase: DNFV4_00216.
alpha,alpha'-Trehalose 6-phosphate <=> alpha,alpha-Trehalose. alpha,alpha'-Trehalose 6-phosphate + H2O <=> alpha,alpha-Trehalose + Orthophosphate (R02778, EC 3.1.3.12). Catalysed by trehalose 6-phosphate phosphatase: DNFV4_00217.
Prephytoene diphosphate <=> all-trans-Phytoene + Diphosphate (R07270, EC 2.5.1.32). Catalysed by 15-cis-phytoene synthase: DNFV4_01883.
Enzyme N6-(dihydrolipoyl)lysine + NAD+ <=> Enzyme N6-(lipoyl)lysine + NADH + H+ (R07618, EC 1.8.1.4). Catalysed by dihydrolipoyl dehydrogenase: DNFV4_02719, DNFV4_04269.

## Other genes on the map
DNFV4_02791: Pyruvate, phosphate dikinase [K01006; EC 2.7.9.1]
DNFV4_01071: Phosphate acyltransferase [K03621; EC 2.3.1.274]
DNFV4_02213: N-carbamoylputrescine amidase [K12251; EC 3.5.1.53]

This pathway is Biosynthesis of secondary metabolites - Nitrospira tepida.
KEGG pathway nti01110

## Modules complete in this genome
Lysine biosynthesis, DAP aminotransferase pathway, aspartate => lysine (M00527)
Valine/isoleucine biosynthesis, pyruvate => valine / 2-oxobutanoate => isoleucine (M00019)
Cysteine biosynthesis, serine => cysteine (M00021)
Shikimate pathway, phosphoenolpyruvate + erythrose-4P => chorismate (M00022)
Tryptophan biosynthesis, chorismate => tryptophan (M00023)
Pantothenate biosynthesis, valine/L-aspartate => pantothenate (M00119)
Threonine biosynthesis, aspartate => homoserine => threonine (M00018)
Trehalose biosynthesis, D-glucose-1P => trehalose (M00565)
Leucine biosynthesis, 2-oxoisovalerate => 2-oxoisocaproate (M00432)
dTDP-L-Rha biosynthesis, Glc-1P => dTDP-L-Rha (M00793)
Ornithine-ammonia cycle (M00978)

## Related pathways
Glycolysis / Gluconeogenesis; Citrate cycle (TCA cycle); Pentose phosphate pathway; Ascorbate and aldarate metabolism; Steroid biosynthesis; Ubiquinone and other terpenoid-quinone biosynthesis; Arginine biosynthesis; Purine metabolism; Alanine, aspartate and glutamate metabolism; Glycine, serine and threonine metabolism; Monobactam biosynthesis; Cysteine and methionine metabolism; Valine, leucine and isoleucine degradation; Valine, leucine and isoleucine biosynthesis; Lysine biosynthesis; Carbapenem biosynthesis; Histidine metabolism; Tryptophan metabolism; Phenylalanine, tyrosine and tryptophan biosynthesis; Novobiocin biosynthesis; Phenazine biosynthesis; Phosphonate and phosphinate metabolism; Cyanoamino acid metabolism; Starch and sucrose metabolism; Streptomycin biosynthesis; Polyketide sugar unit biosynthesis; Acarbose and validamycin biosynthesis; Glycerophospholipid metabolism; Glyoxylate and dicarboxylate metabolism; Butanoate metabolism; Riboflavin metabolism; Pantothenate and CoA biosynthesis; Porphyrin metabolism; Terpenoid backbone biosynthesis; Carotenoid biosynthesis; Sesquiterpenoid and triterpenoid biosynthesis; Biosynthesis of various antibiotics; Biosynthesis of various plant secondary metabolites
